One subsystem of Leptolyngbya_sp.O-77 (paromita98/RECONSTRUCTION-OF-GENOME-SCALE-METABOLIC-MODEL), a genome-scale metabolic model of an organism or community that the file does not name: 15 reactions and 1 gene.

reaction | equation | compartment | EC | gene rule | PMID
cellobiose glucohydrolase | H2O + CELB -> 2 beta-D-Glucose | cytosol | 3.2.1.21 | NZ_AP017367_1_1322007_1323359 | -
cellobiose glucohydrolase | H2O + CELB -> 2 D-Glucose | cytosol | 3.2.1.21 | NZ_AP017367_1_1322007_1323359 | -
beta-glucosidase (methyl-alpha-D-glucoside) | H2O + alpha-Methyl-D-glucoside <-> D-Glucose + Methanol | cytosol | 3.2.1.21 | NZ_AP017367_1_1322007_1323359 | -
beta-glucosidase | H2O + beta-Methylglucoside <-> D-Glucose + Methanol | cytosol | 3.2.1.21 | NZ_AP017367_1_1322007_1323359 | -
beta-D-Glucosyl-2-coumarinate glucohydrolase | H2O + beta-D-Glucosyl-2-coumarinate -> D-Glucose + 2-Coumarinate | cytosol | 3.2.1.21 | NZ_AP017367_1_1322007_1323359 | -
D-Glucoside glucohydrolase | H2O + D-Glucoside -> D-Glucose + ROH | cytosol | 3.2.1.21 | NZ_AP017367_1_1322007_1323359 | -
Cyanoglycoside glucohydrolase | H2O + Cyanoglycoside -> D-Glucose + Cyanohydrin | cytosol | 3.2.1.21 | NZ_AP017367_1_1322007_1323359 | -
cellobiose glucohydrolase | H2O + beta-Cellobiose -> 2 beta-D-Glucose | cytosol | 3.2.1.21 | NZ_AP017367_1_1322007_1323359 | -
cellobiose glucohydrolase | H2O + alpha-Cellobiose -> 2 ALPHA-D-GLUCOSE | cytosol | 3.2.1.21 | NZ_AP017367_1_1322007_1323359 | -
Cyanoglycoside glucohydrolase | H2O + Cyanoglycoside -> beta-D-Glucose + Cyanohydrin | cytosol | 3.2.1.21 | NZ_AP017367_1_1322007_1323359 | -
Cyanoglycoside glucohydrolase | H2O + Cyanoglycoside -> Cyanohydrin + ALPHA-D-GLUCOSE | cytosol | 3.2.1.21 | NZ_AP017367_1_1322007_1323359 | -
beta-D-Glucosyl-2-coumarinate glucohydrolase | H2O + beta-D-Glucosyl-2-coumarinate -> beta-D-Glucose + 2-Coumarinate | cytosol | 3.2.1.21 | NZ_AP017367_1_1322007_1323359 | -
beta-D-Glucosyl-2-coumarinate glucohydrolase | H2O + beta-D-Glucosyl-2-coumarinate -> 2-Coumarinate + ALPHA-D-GLUCOSE | cytosol | 3.2.1.21 | NZ_AP017367_1_1322007_1323359 | -
1,4-beta-D-Glucan glucohydrolase | H2O + Cellulose -> beta-D-Glucose | cytosol | 3.2.1.21 | NZ_AP017367_1_1322007_1323359 | -
Extracellular cellulose degradation | 499 H2O + Cellulose-e0 -> 500 D-Glucose | extracellular space | 3.2.1.21 | NZ_AP017367_1_1322007_1323359 | -

Subsystem: linustatin bioactivation